Biosynthesis of ansamycins in Pseudomonas putida ND6
Subsystem of Path2Models BMID000000142059, a genome-scale metabolic model of Pseudomonas putida ND6. It holds 1 reaction and 3 genes.
The model assigns no subsystems; reactions are grouped by the KEGG pathway of their KEGG reaction, so a group may be only a fragment of its pathway. Arrows are two-way because the pipeline did not curate directions.

1. sedoheptulose-7-phosphate:D-glyceraldehyde-3-phosphate glycolaldehydetransferase, EC 2.2.1.-, 2.2.1.1
   sedoheptulose 7-phosphate(2-) + 1-deoxy-1-imino-D-erythrose 4-phosphate ⇌ 3-amino-3-deoxy-D-fructose 6-phosphate + D-ribose 5-phosphate  (intracellular)
   Genes: YSA_04026 or YSA_04973 or YSA_04975

Genes: YSA_04026, YSA_04973, YSA_04975